One subsystem of Eubacterium_SEED_model (itsamit/BovineGut), a genome-scale metabolic model of an organism or community that the file does not name: 4 reactions and 3 genes.
The model file names no subsystems; reactions are grouped by the subsystem or pathway that their identifiers have in BiGG, VMH, KEGG or MetaCyc, so a group may be only a fragment of its pathway.

1. rxn04779, EC 3.5.4.-
   H2O + H+ + Cyromazine ⇌ NH3 + N-Cyclopropylammeline  (cytosol_0)
   Genes: fig|6666666.1032887.peg.1416

2. rxn04780, EC 3.5.4.-
   H2O + H+ + N-Cyclopropylammeline ⇌ NH3 + N-Cyclopropylammelide  (cytosol_0)
   Genes: fig|6666666.1032887.peg.1416

3. rxn04781, EC 3.5.4.-
   H2O + H+ + N-Cyclopropylammelide ⇌ Cyanuric acid + Cyclopropylamine  (cytosol_0)
   Genes: fig|6666666.1032887.peg.1416

4. biuret amidohydrolase, EC 3.5.1.84
   H2O + Biuret ⇌ NH3 + Allophanate  (cytosol_0)
   Genes: fig|6666666.1032887.peg.2765 or fig|6666666.1032887.peg.3831

Subsystem: Atrazine degradation